Cardiolipin Biosynthesis CL(i-12:0/a-13:0/i-13:0/i-15:0)[rac] (SMP0589230)

Organism: Rattus norvegicus
Category: Metabolite Pathway / Metabolic
Propagated by homology from SMP0357006

Description:
Cardiolipin (CL) is an important component of the inner mitochondrial membrane where it constitutes about 20% of the total lipid composition. It is essential for the optimal function of numerous enzymes that are involved in mitochondrial energy metabolism (Wikipedia). Cardiolipin biosynthesis occurs mainly in the mitochondria, but there also exists an alternative synthesis route for CDP-diacylglycerol that takes place in the endoplasmic reticulum. This second route may supplement this pathway. All membrane-localized enzymes are coloured dark green in the image. First, dihydroxyacetone phosphate (or glycerone phosphate) from glycolysis is used by the cytosolic enzyme glycerol-3-phosphate dehydrogenase [NAD(+)] to synthesize sn-glycerol 3-phosphate. Second, the mitochondrial outer membrane enzyme glycerol-3-phosphate acyltransferase esterifies an acyl-group to the sn-1 position of sn-glycerol 3-phosphate to form 1-acyl-sn-glycerol 3-phosphate (lysophosphatidic acid or LPA). Third, the enzyme 1-acyl-sn-glycerol-3-phosphate acyltransferase converts LPA into phosphatidic acid (PA or 1,2-diacyl-sn-glycerol 3-phosphate) by esterifying an acyl-group to the sn-2 position of the glycerol backbone. PA is then transferred to the inner mitochondrial membrane to continue cardiolipin synthesis. Fourth, magnesium-dependent phosphatidate cytidylyltransferase catalyzes the conversion of PA into CDP-diacylglycerol. Fifth, CDP-diacylglycerol--glycerol-3-phosphate 3-phosphatidyltransferase synthesizes phosphatidylglycerophosphate (PGP). Sixth, phosphatidylglycerophosphatase and protein-tyrosine phosphatase dephosphorylates PGP to form phosphatidylglycerol (PG). Last, cardiolipin synthase catalyzes the synthesis of cardiolipin by transferring a phosphatidyl group from a second CDP-diacylglycerol to PG. It requires a divalent metal cation cofactor.

References:
PMID 15057822, PMID 22673903, PMID 15489334, PMID 15632090